A KEGG organism pathway
Organism: Escherichia coli O157:H7 EC4115 (EHEC) (Prokaryotes > Bacteria > Enterobacteria > Escherichia)
The steps and any description are KEGG's general ones. This genome's genes are matched to them by orthology.

[Reaction sequence 1 (genes listed for only part of it)]
Step 1: Palmitoyl-CoA => trans-Hexadec-2-enoyl-CoA. Palmitoyl-CoA + FAD <=> trans-Hexadec-2-enoyl-CoA + FADH2 (R01279, EC 1.3.99.-). Catalysed by acyl-CoA dehydrogenase: fadE (ECH74115_0265).
Step 2: trans-Hexadec-2-enoyl-CoA <=> (S)-3-Hydroxyhexadecanoyl-CoA. (S)-3-Hydroxyhexadecanoyl-CoA <=> trans-Hexadec-2-enoyl-CoA + H2O (R04738, EC 4.2.1.17). Catalysed by 3-hydroxyacyl-CoA dehydrogenase / enoyl-CoA hydratase / 3-hydroxybutyryl-CoA epimerase: fadJ (ECH74115_3484); 3-hydroxyacyl-CoA dehydrogenase / enoyl-CoA hydratase / 3-hydroxybutyryl-CoA epimerase / enoyl-CoA isomerase: fadB (ECH74115_5285).
Step 3: (S)-3-Hydroxyhexadecanoyl-CoA <=> 3-Oxopalmitoyl-CoA. (S)-3-Hydroxyhexadecanoyl-CoA + NAD+ <=> 3-Oxopalmitoyl-CoA + NADH + H+ (R04737, EC 1.1.1.35). Catalysed by 3-hydroxyacyl-CoA dehydrogenase / enoyl-CoA hydratase / 3-hydroxybutyryl-CoA epimerase: fadJ; 3-hydroxyacyl-CoA dehydrogenase / enoyl-CoA hydratase / 3-hydroxybutyryl-CoA epimerase / enoyl-CoA isomerase: fadB.
Step 4: 3-Oxopalmitoyl-CoA <=> Tetradecanoyl-CoA + Acetyl-CoA. Tetradecanoyl-CoA + Acetyl-CoA <=> CoA + 3-Oxopalmitoyl-CoA (R03991, EC 2.3.1.16). Catalysed by acetyl-CoA acyltransferase: fadI (ECH74115_3485), fadA (ECH74115_5284).
Step 5: Tetradecanoyl-CoA => trans-Tetradec-2-enoyl-CoA. Tetradecanoyl-CoA + FAD <=> trans-Tetradec-2-enoyl-CoA + FADH2 (R03990, EC 1.3.99.-). Catalysed by acyl-CoA dehydrogenase: fadE.
Step 6: trans-Tetradec-2-enoyl-CoA <=> (S)-3-Hydroxytetradecanoyl-CoA. (S)-3-Hydroxytetradecanoyl-CoA <=> trans-Tetradec-2-enoyl-CoA + H2O (R04740, EC 4.2.1.17). Catalysed by 3-hydroxyacyl-CoA dehydrogenase / enoyl-CoA hydratase / 3-hydroxybutyryl-CoA epimerase: fadJ; 3-hydroxyacyl-CoA dehydrogenase / enoyl-CoA hydratase / 3-hydroxybutyryl-CoA epimerase / enoyl-CoA isomerase: fadB.
Step 7: (S)-3-Hydroxytetradecanoyl-CoA <=> 3-Oxotetradecanoyl-CoA. (S)-3-Hydroxytetradecanoyl-CoA + NAD+ <=> 3-Oxotetradecanoyl-CoA + NADH (R04739, EC 1.1.1.35). Catalysed by 3-hydroxyacyl-CoA dehydrogenase / enoyl-CoA hydratase / 3-hydroxybutyryl-CoA epimerase: fadJ; 3-hydroxyacyl-CoA dehydrogenase / enoyl-CoA hydratase / 3-hydroxybutyryl-CoA epimerase / enoyl-CoA isomerase: fadB.
Step 8: 3-Oxotetradecanoyl-CoA <=> Lauroyl-CoA + Acetyl-CoA. Lauroyl-CoA + Acetyl-CoA <=> CoA + 3-Oxotetradecanoyl-CoA (R03858, EC 2.3.1.16). Catalysed by acetyl-CoA acyltransferase: fadI, fadA.
Step 9: Lauroyl-CoA => 2-trans-Dodecenoyl-CoA. Lauroyl-CoA + FAD <=> 2-trans-Dodecenoyl-CoA + FADH2 (R03857, EC 1.3.99.-). Catalysed by acyl-CoA dehydrogenase: fadE.
Step 10: 2-trans-Dodecenoyl-CoA <=> (S)-3-Hydroxydodecanoyl-CoA. (S)-3-Hydroxydodecanoyl-CoA <=> 2-trans-Dodecenoyl-CoA + H2O (R04170, EC 4.2.1.17). Catalysed by 3-hydroxyacyl-CoA dehydrogenase / enoyl-CoA hydratase / 3-hydroxybutyryl-CoA epimerase: fadJ; 3-hydroxyacyl-CoA dehydrogenase / enoyl-CoA hydratase / 3-hydroxybutyryl-CoA epimerase / enoyl-CoA isomerase: fadB.
Step 11: (S)-3-Hydroxydodecanoyl-CoA <=> 3-Oxododecanoyl-CoA. (S)-3-Hydroxydodecanoyl-CoA + NAD+ <=> 3-Oxododecanoyl-CoA + NADH + H+ (R04741, EC 1.1.1.35). Catalysed by 3-hydroxyacyl-CoA dehydrogenase / enoyl-CoA hydratase / 3-hydroxybutyryl-CoA epimerase: fadJ; 3-hydroxyacyl-CoA dehydrogenase / enoyl-CoA hydratase / 3-hydroxybutyryl-CoA epimerase / enoyl-CoA isomerase: fadB.
Step 12: 3-Oxododecanoyl-CoA <=> Decanoyl-CoA + Acetyl-CoA. Decanoyl-CoA + Acetyl-CoA <=> CoA + 3-Oxododecanoyl-CoA (R04742, EC 2.3.1.16). Catalysed by acetyl-CoA acyltransferase: fadI, fadA.
Step 13: Decanoyl-CoA => trans-Dec-2-enoyl-CoA. Decanoyl-CoA + FAD <=> trans-Dec-2-enoyl-CoA + FADH2 (R04754, EC 1.3.99.-). Catalysed by acyl-CoA dehydrogenase: fadE.
Step 14: trans-Dec-2-enoyl-CoA <=> (S)-Hydroxydecanoyl-CoA. (S)-Hydroxydecanoyl-CoA <=> trans-Dec-2-enoyl-CoA + H2O (R04744, EC 4.2.1.17). Catalysed by 3-hydroxyacyl-CoA dehydrogenase / enoyl-CoA hydratase / 3-hydroxybutyryl-CoA epimerase: fadJ; 3-hydroxyacyl-CoA dehydrogenase / enoyl-CoA hydratase / 3-hydroxybutyryl-CoA epimerase / enoyl-CoA isomerase: fadB.
Step 15: (S)-Hydroxydecanoyl-CoA <=> 3-Oxodecanoyl-CoA. Reaction R04743. No gene is listed for this step.
Step 16: 3-Oxodecanoyl-CoA <=> Octanoyl-CoA + Acetyl-CoA. Octanoyl-CoA + Acetyl-CoA <=> CoA + 3-Oxodecanoyl-CoA (R03778, EC 2.3.1.16). Catalysed by acetyl-CoA acyltransferase: fadI, fadA.
Step 17: Octanoyl-CoA => trans-Oct-2-enoyl-CoA. Octanoyl-CoA + FAD <=> trans-Oct-2-enoyl-CoA + FADH2 (R03777, EC 1.3.99.-). Catalysed by acyl-CoA dehydrogenase: fadE.
Step 18: trans-Oct-2-enoyl-CoA <=> (S)-3-Hydroxyoctanoyl-CoA. (S)-3-Hydroxyoctanoyl-CoA <=> trans-Oct-2-enoyl-CoA + H2O (R04746, EC 4.2.1.17). Catalysed by 3-hydroxyacyl-CoA dehydrogenase / enoyl-CoA hydratase / 3-hydroxybutyryl-CoA epimerase: fadJ; 3-hydroxyacyl-CoA dehydrogenase / enoyl-CoA hydratase / 3-hydroxybutyryl-CoA epimerase / enoyl-CoA isomerase: fadB.
Step 19: (S)-3-Hydroxyoctanoyl-CoA <=> 3-Oxooctanoyl-CoA. (S)-3-Hydroxyoctanoyl-CoA + NAD+ <=> 3-Oxooctanoyl-CoA + NADH + H+ (R04745, EC 1.1.1.35). Catalysed by 3-hydroxyacyl-CoA dehydrogenase / enoyl-CoA hydratase / 3-hydroxybutyryl-CoA epimerase: fadJ; 3-hydroxyacyl-CoA dehydrogenase / enoyl-CoA hydratase / 3-hydroxybutyryl-CoA epimerase / enoyl-CoA isomerase: fadB.
Step 20: 3-Oxooctanoyl-CoA <=> Hexanoyl-CoA + Acetyl-CoA. Hexanoyl-CoA + Acetyl-CoA <=> CoA + 3-Oxooctanoyl-CoA (R04747, EC 2.3.1.16). Catalysed by acetyl-CoA acyltransferase: fadI, fadA.
Step 21: Hexanoyl-CoA => trans-Hex-2-enoyl-CoA. Hexanoyl-CoA + FAD <=> trans-Hex-2-enoyl-CoA + FADH2 (R04751, EC 1.3.99.-). Catalysed by acyl-CoA dehydrogenase: fadE.
Step 22: trans-Hex-2-enoyl-CoA <=> (S)-Hydroxyhexanoyl-CoA. (S)-Hydroxyhexanoyl-CoA <=> trans-Hex-2-enoyl-CoA + H2O (R04749, EC 4.2.1.17). Catalysed by 3-hydroxyacyl-CoA dehydrogenase / enoyl-CoA hydratase / 3-hydroxybutyryl-CoA epimerase: fadJ; 3-hydroxyacyl-CoA dehydrogenase / enoyl-CoA hydratase / 3-hydroxybutyryl-CoA epimerase / enoyl-CoA isomerase: fadB.
Step 23: (S)-Hydroxyhexanoyl-CoA <=> 3-Oxohexanoyl-CoA. (S)-Hydroxyhexanoyl-CoA + NAD+ <=> 3-Oxohexanoyl-CoA + NADH + H+ (R04748, EC 1.1.1.35). Catalysed by 3-hydroxyacyl-CoA dehydrogenase / enoyl-CoA hydratase / 3-hydroxybutyryl-CoA epimerase: fadJ; 3-hydroxyacyl-CoA dehydrogenase / enoyl-CoA hydratase / 3-hydroxybutyryl-CoA epimerase / enoyl-CoA isomerase: fadB.
Step 24: 3-Oxohexanoyl-CoA <=> Butanoyl-CoA + Acetyl-CoA. Acetyl-CoA + Butanoyl-CoA <=> CoA + 3-Oxohexanoyl-CoA (R01177, EC 2.3.1.16, 2.3.1.9). Catalysed by acetyl-CoA C-acetyltransferase: ECH74115_4113; acetyl-CoA acyltransferase: fadI, fadA.
Step 25: Butanoyl-CoA => Crotonoyl-CoA. Butanoyl-CoA + FAD <=> FADH2 + Crotonoyl-CoA (R01175, EC 1.3.99.-). Catalysed by acyl-CoA dehydrogenase: fadE.
Step 26: Crotonoyl-CoA <=> (S)-3-Hydroxybutanoyl-CoA. (S)-3-Hydroxybutanoyl-CoA <=> Crotonoyl-CoA + H2O (R03026, EC 4.2.1.17). Catalysed by 3-hydroxyacyl-CoA dehydrogenase / enoyl-CoA hydratase / 3-hydroxybutyryl-CoA epimerase: fadJ; 3-hydroxyacyl-CoA dehydrogenase / enoyl-CoA hydratase / 3-hydroxybutyryl-CoA epimerase / enoyl-CoA isomerase: fadB.
Step 27: (S)-3-Hydroxybutanoyl-CoA <=> Acetoacetyl-CoA. (S)-3-Hydroxybutanoyl-CoA + NAD+ <=> Acetoacetyl-CoA + NADH + H+ (R01975, EC 1.1.1.35). Catalysed by 3-hydroxyacyl-CoA dehydrogenase / enoyl-CoA hydratase / 3-hydroxybutyryl-CoA epimerase: fadJ; 3-hydroxyacyl-CoA dehydrogenase / enoyl-CoA hydratase / 3-hydroxybutyryl-CoA epimerase / enoyl-CoA isomerase: fadB.
Step 28: Acetoacetyl-CoA <=> Acetyl-CoA. 2 Acetyl-CoA <=> CoA + Acetoacetyl-CoA (R00238, EC 2.3.1.16, 2.3.1.9). Catalysed by acetyl-CoA C-acetyltransferase: ECH74115_4113; acetyl-CoA acyltransferase: fadI, fadA.

[Further reactions]
* Hexadecanoic acid <=> Palmitoyl-CoA. ATP + Hexadecanoic acid + CoA <=> AMP + Palmitoyl-CoA + Diphosphate (R01280, EC 6.2.1.3). Catalysed by long-chain-fatty-acid---CoA ligase: fadD (ECH74115_2532).
* (S)-3-Hydroxybutanoyl-CoA <=> (R)-3-Hydroxybutanoyl-CoA (R03276, EC 5.1.2.3). Catalysed by 3-hydroxyacyl-CoA dehydrogenase / enoyl-CoA hydratase / 3-hydroxybutyryl-CoA epimerase: fadJ; 3-hydroxyacyl-CoA dehydrogenase / enoyl-CoA hydratase / 3-hydroxybutyryl-CoA epimerase / enoyl-CoA isomerase: fadB.
* Acyl-carrier protein + Long-chain fatty acid <=> Long-chain acyl-[acyl-carrier protein]. ATP + Long-chain fatty acid + Acyl-carrier protein <=> AMP + Diphosphate + Long-chain acyl-[acyl-carrier protein] (R01406, EC 6.2.1.20). Catalysed by acyl-[acyl-carrier-protein]-phospholipid O-acyltransferase / long-chain-fatty-acid--[acyl-carrier-protein] ligase: aas (ECH74115_4103).
* cis,cis-3,6-Dodecadienoyl-CoA <=> trans,cis-Lauro-2,6-dienoyl-CoA (R04756, EC 5.3.3.8). Catalysed by 3-hydroxyacyl-CoA dehydrogenase / enoyl-CoA hydratase / 3-hydroxybutyryl-CoA epimerase / enoyl-CoA isomerase: fadB.
* Primary alcohol <=> Aldehyde. Primary alcohol + NAD+ <=> Aldehyde + NADH + H+ (R00623, EC 1.1.1.1). Catalysed by S-(hydroxymethyl)glutathione dehydrogenase / alcohol dehydrogenase: adhC (ECH74115_0431); acetaldehyde dehydrogenase / alcohol dehydrogenase: adhE (ECH74115_1725); alcohol dehydrogenase, propanol-preferring: ECH74115_2090; alcohol dehydrogenase: adhB (ECH74115_4960).
* Oxidized rubredoxin => Reduced rubredoxin. 2 Reduced rubredoxin + NAD+ + H+ <=> 2 Oxidized rubredoxin + NADH (R02000, EC 1.18.1.3). Catalysed by 3-phenylpropionate/trans-cinnamate dioxygenase ferredoxin reductase component: hcaD (ECH74115_3774).

[Compounds on the reference map, across all species]
CoA; Acetyl-CoA; Aldehyde; Butanoyl-CoA; Palmitoyl-CoA; Fatty acid; Primary alcohol; Acyl-carrier protein; Hexadecanoic acid; Acetoacetyl-CoA; Reduced rubredoxin; Oxidized rubredoxin; Glutarate; Hexadecanal; Glutaryl-CoA; Long-chain fatty acid; 1-Hexadecanol; Crotonoyl-CoA; (S)-3-Hydroxybutanoyl-CoA; Alkane; Lauroyl-CoA; Octanoyl-CoA; Tetradecanoyl-CoA; L-Palmitoylcarnitine; 2-trans-Dodecenoyl-CoA; omega-Hydroxy fatty acid; (R)-3-Hydroxybutanoyl-CoA; alpha-Hydroxy fatty acid; (S)-3-Hydroxyhexadecanoyl-CoA; 3-Oxopalmitoyl-CoA; (S)-3-Hydroxytetradecanoyl-CoA; 3-Oxotetradecanoyl-CoA; (S)-3-Hydroxydodecanoyl-CoA; 3-Oxododecanoyl-CoA; (S)-Hydroxydecanoyl-CoA; 3-Oxodecanoyl-CoA; (S)-3-Hydroxyoctanoyl-CoA; 3-Oxooctanoyl-CoA; (S)-Hydroxyhexanoyl-CoA; 3-Oxohexanoyl-CoA; Hexanoyl-CoA; trans-Hex-2-enoyl-CoA; trans-Hexadec-2-enoyl-CoA; trans-Tetradec-2-enoyl-CoA; Decanoyl-CoA; trans-Dec-2-enoyl-CoA; trans-Oct-2-enoyl-CoA; trans,cis-Lauro-2,6-dienoyl-CoA; cis,cis-3,6-Dodecadienoyl-CoA; Long-chain acyl-[acyl-carrier protein]

Name of this pathway: Fatty acid degradation - Escherichia coli O157:H7 EC4115 (EHEC)
KEGG pathway ecf00071
Class: Metabolism > Lipid metabolism

[Modules complete in this genome]
* beta-Oxidation, acyl-CoA synthesis (M00086)
* beta-Oxidation (M00087)

[Related pathways]
* Citrate cycle (TCA cycle); Fatty acid biosynthesis; Glycerolipid metabolism; Glyoxylate and dicarboxylate metabolism; Butanoate metabolism
